One subsystem of PlantSEED_Cre_mdl_imported_SEED_model (Fxe/biomodels), a genome-scale metabolic model of Chlamydomonas reinhardtii: 14 reactions and 16 genes.
The model file names no subsystems; reactions are grouped by the subsystem or pathway that their identifiers have in BiGG, VMH, KEGG or MetaCyc, so a group may be only a fragment of its pathway.

1. Tetrahydrofolate:L-glutamate gamma-ligase (ADP-forming), EC 6.3.2.17
   L-Glutamate + ATP + Tetrahydrofolate → ADP + H+ + Phosphate + THF-L-glutamate  (cytosol_0)
   Genes: Cre05.g239100.t1.1_CDS or Cre03.g176800.t1.1_CDS or Cre03.g176800.t1.1 or Cre05.g239067.t1.1_CDS or Cre05.g239067.t1.1 or Cre05.g239100.t1.1

2. Tetrahydrofolate:L-glutamate gamma-ligase (ADP-forming), EC 6.3.2.17
   ATP + L-Glutamate + Tetrahydrofolate → THF-L-glutamate + Phosphate + H+ + ADP  (mitochondria_0)
   Genes: Cre05.g239100.t1.1_CDS or Cre03.g176800.t1.1_CDS or Cre05.g239067.t1.1_CDS or Cre03.g176800.t1.1 or Cre05.g239067.t1.1 or Cre05.g239100.t1.1

3. chorismate:L-glutamine aminotransferase, EC 2.6.1.85
   Chorismate + L-Glutamine ⇌ ADC + L-Glutamate  (stroma_0)
   Genes: Cre03.g181400.t1.1 or Cre03.g181400.t1.1_CDS

4. Tetrahydrofolate:L-glutamate gamma-ligase (ADP-forming), EC 6.3.2.17
   ATP + L-Glutamate + Tetrahydrofolate → THF-L-glutamate + H+ + ADP + Phosphate  (stroma_0)
   Genes: Cre05.g239067.t1.1 or Cre05.g239067.t1.1_CDS or Cre03.g176800.t1.1 or Cre03.g176800.t1.1_CDS or Cre05.g239100.t1.1_CDS or Cre05.g239100.t1.1

5. aminodeoxychorismate lyase d0, EC 4.1.3.38
   ADC → ABEE + Pyruvate + H+  (stroma_0)
   Genes: Cre13.g576400.t1.2_CDS or Cre13.g576400.t1.2

6. ATP 2 amino 4 hydroxy 6 hydroxymethyl 7 8 dihydropteridine 6 pyrophosphotransferase m0, EC 2.7.6.3
   ATP + 6-hydroxymethyl dihydropterin → 2-Amino-4-hydroxy-6-hydroxymethyl-7-8-dihydropteridinediphosphate + H+ + AMP  (mitochondria_0)
   Genes: Cre10.g428550.t1.2 or Cre10.g428550.t1.2_CDS

7. 2 amino 4 hydroxy 6 hydroxymethyl 7 8 dihydropteridine diphosphate 4 aminobenzoate 2 amino 4 hydroxydihydropteridine 6 methenyltransferase m0, EC 2.5.1.15
   ABEE + 2-Amino-4-hydroxy-6-hydroxymethyl-7-8-dihydropteridinediphosphate → PPi + Dihydropteroate + H+  (mitochondria_0)
   Genes: Cre13.g575750.t1.2_CDS or Cre10.g428550.t1.2_CDS or Cre10.g428550.t1.2 or Cre13.g575750.t1.2

8. 7,8-dihydrofolate synthetase, EC 6.3.2.12, 6.3.2.17
   L-Glutamate + Dihydropteroate + ATP → H+ + ADP + Phosphate + Dihydrofolate  (mitochondria_0)
   Genes: Cre03.g176800.t1.1_CDS or Cre03.g176800.t1.1 or Cre05.g239067.t1.1_CDS or Cre05.g239067.t1.1 or Cre05.g239100.t1.1_CDS or Cre05.g239100.t1.1

9. 2 amino 4 hydroxy 6 D erythro 1 2 3 trihydroxypropyl 7 8 dihydropteridine glycolaldehyde lyase, EC 4.1.2.25
   Dihydroneopterin ⇌ Glycolaldehyde + 6-hydroxymethyl dihydropterin  (cytosol_0)
   Genes: Cre02.g097450.t1.2_CDS or Cre02.g097450.t1.2

10. ATP 2 amino 4 hydroxy 6 hydroxymethyl 7 8 dihydropteridine 6 pyrophosphotransferase, EC 2.7.6.3
   ATP + 6-hydroxymethyl dihydropterin → 2-Amino-4-hydroxy-6-hydroxymethyl-7-8-dihydropteridinediphosphate + H+ + AMP  (cytosol_0)
   Genes: Cre10.g428550.t1.2 or Cre10.g428550.t1.2_CDS

11. 2 amino 4 hydroxy 6 hydroxymethyl 7 8 dihydropteridine diphosphate 4 aminobenzoate 2 amino 4 hydroxydihydropteridine 6 methenyltransferase, EC 2.5.1.15
   2-Amino-4-hydroxy-6-hydroxymethyl-7-8-dihydropteridinediphosphate + ABEE → H+ + PPi + Dihydropteroate  (cytosol_0)
   Genes: Cre10.g428550.t1.2 or Cre13.g575750.t1.2 or Cre10.g428550.t1.2_CDS or Cre13.g575750.t1.2_CDS

12. Dihydroneopterin monophosphate dephosphorylase, EC 3.6.1.-
   Dihydroneopterin + Phosphate ⇌ Dihydroneopterin phosphate + H2O  (cytosol_0)
   Genes: unknown gene

13. Dihydroneopterin triphosphate pyrophosphatase, EC 3.6.1.-, 3.6.1.67
   7,8-Dihydroneopterin 3'-triphosphate + H2O → PPi + Dihydroneopterin phosphate + 2 H+  (cytosol_0)
   Genes: unknown gene

14. aminodeoxychorismate lyase, EC 4.1.3.38
   ADC → H+ + ABEE + Pyruvate  (cytosol_0)
   Genes: Cre13.g576400.t1.2_CDS or Cre13.g576400.t1.2

Genes: Cre05.g239100.t1.1_CDS, Cre03.g176800.t1.1_CDS, Cre03.g176800.t1.1, Cre05.g239067.t1.1_CDS, Cre05.g239067.t1.1, Cre05.g239100.t1.1, Cre03.g181400.t1.1, Cre03.g181400.t1.1_CDS, Cre10.g428550.t1.2, Cre13.g575750.t1.2, Cre10.g428550.t1.2_CDS, Cre13.g575750.t1.2_CDS, Cre02.g097450.t1.2_CDS, Cre02.g097450.t1.2, Cre13.g576400.t1.2_CDS, Cre13.g576400.t1.2

Subsystem: Folate biosynthesis